One subsystem of 1496.6003.PATRIC.KEGGprot.bhi (csbl/cdifficile_diet_interactions), a genome-scale metabolic model of an organism or community that the file does not name: 4 reactions and 10 genes.
The model file names no subsystems; reactions are grouped by the subsystem or pathway that their identifiers have in BiGG, VMH, KEGG or MetaCyc, so a group may be only a fragment of its pathway.
Identifiers like mhu:Mhun_2735 are KEGG genes, often of other species, which seem to stand in for this genome's matching genes.

1. 4-Carboxymuconolactone carboxy-lyase, EC 4.1.1.44
   4-Carboxymuconolactone + H+ => CO2 + 3-oxoadipate-enol-lactone  (cytosol)
   Genes: mhu:Mhun_2735 or rsc:RCFBP_11121

2. 4-Carboxymethylbut-3-en-4-olide enol-lactonohydrolase, EC 3.1.1.24
   3-oxoadipate-enol-lactone + H2O <=> 3-Oxoadipate + H+  (cytosol)
   Genes: prv:G7070_02385 or hru:Halru_2066 or prt:AUC31_05655 or fsu:Fisuc_1824 or play:DNR44_016215 or bcl:ABC1120

3. 2-Hydroxymuconate-Semialdehyde Formylhydrolase, EC 3.7.1.9
   2-Hydroxymuconic semialdehyde + H2O => Formate + H+ + Oxopent-4-enoate  (cytosol)
   Genes: pnp:IJ22_48610

4. 2,5-Dihydro-5-oxofuran-2-acetate lyase (decyclizing), EC 5.5.1.1
   cis,cis-Muconate + H+ <=> (+)-Muconolactone  (cytosol)
   Genes: bkw:BkAM31D_16425

Subsystem: Benzoate degradation